A KEGG organism pathway
Organism: Clostridium botulinum H04402 065 (Prokaryotes > Bacteria > Clostridia > Clostridium)
Projected from a reference pathway through KEGG orthologs, so not all of it need apply to this organism.

[Reaction sequence 1]
1. L-Valine <=> 3-Methyl-2-oxobutanoic acid. L-Valine + 2-Oxoglutarate <=> 3-Methyl-2-oxobutanoic acid + L-Glutamate (R01214, EC 2.6.1.42). Catalysed by branched-chain amino acid aminotransferase: H04402_02836.
2. 3-Methyl-2-oxobutanoic acid => 2-Dehydropantoate. 5,10-Methylenetetrahydrofolate + 3-Methyl-2-oxobutanoic acid + H2O <=> Tetrahydrofolate + 2-Dehydropantoate (R01226, EC 2.1.2.11). Catalysed by 3-methyl-2-oxobutanoate hydroxymethyltransferase: H04402_00442.
3. 2-Dehydropantoate <=> (R)-Pantoate. (R)-Pantoate + NADP+ <=> 2-Dehydropantoate + NADPH + H+ (R02472, EC 1.1.1.169). Catalysed by 2-dehydropantoate 2-reductase: H04402_01239.
4. New starting compound: L-Aspartate => beta-Alanine. L-Aspartate <=> beta-Alanine + CO2 (R00489, EC 4.1.1.11). Catalysed by aspartate 1-decarboxylase: H04402_00440.
5. (R)-Pantoate + beta-Alanine => Pantothenate. ATP + (R)-Pantoate + beta-Alanine <=> AMP + Diphosphate + Pantothenate (R02473, EC 6.3.2.1). Catalysed by pantoate--beta-alanine ligase: H04402_00441.

[Reaction sequence 2]
1. Pantothenate => D-4'-Phosphopantothenate. ATP + Pantothenate <=> ADP + D-4'-Phosphopantothenate (R03018, EC 2.7.1.33). Catalysed by type III pantothenate kinase: H04402_03625.
2. D-4'-Phosphopantothenate => (R)-4'-Phosphopantothenoyl-L-cysteine. CTP + D-4'-Phosphopantothenate + L-Cysteine <=> CMP + Diphosphate + (R)-4'-Phosphopantothenoyl-L-cysteine (R04231, EC 6.3.2.5). Catalysed by phosphopantothenoylcysteine decarboxylase / phosphopantothenate---cysteine ligase: H04402_02540.
3. (R)-4'-Phosphopantothenoyl-L-cysteine => Pantetheine 4'-phosphate. (R)-4'-Phosphopantothenoyl-L-cysteine <=> Pantetheine 4'-phosphate + CO2 (R03269, EC 4.1.1.36). Catalysed by phosphopantothenoylcysteine decarboxylase / phosphopantothenate---cysteine ligase: H04402_02540.
4. Pantetheine 4'-phosphate <=> Dephospho-CoA. ATP + Pantetheine 4'-phosphate <=> Diphosphate + Dephospho-CoA (R03035, EC 2.7.7.3). Catalysed by pantetheine-phosphate adenylyltransferase: H04402_02521.
5. Dephospho-CoA => CoA. ATP + Dephospho-CoA <=> ADP + CoA (R00130, EC 2.7.1.24). Catalysed by dephospho-CoA kinase: H04402_03108.

[Reaction sequence 3]
1. Uracil <=> 5,6-Dihydrouracil. 5,6-Dihydrouracil + NAD+ <=> Uracil + NADH + H+ (R00977, EC 1.3.1.1). Catalysed by dihydropyrimidine dehydrogenase (NAD+) subunit PreT: H04402_02900; dihydropyrimidine dehydrogenase (NAD+) subunit PreA: H04402_02899.
2. 5,6-Dihydrouracil => 3-Ureidopropionate. 5,6-Dihydrouracil + H2O <=> 3-Ureidopropionate (R02269, EC 3.5.2.2). Catalysed by dihydropyrimidinase: H04402_02975.
3. 3-Ureidopropionate => beta-Alanine. 3-Ureidopropionate + H2O <=> beta-Alanine + CO2 + Ammonia (R00905, EC 3.5.1.6). Catalysed by beta-ureidopropionase / N-carbamoyl-L-amino-acid hydrolase: H04402_00704.
4. New starting compound: Thymine => (R)-5,6-Dihydrothymine. (R)-5,6-Dihydrothymine + NAD+ <=> Thymine + NADH + H+ (R11026, EC 1.3.1.1). Catalysed by dihydropyrimidine dehydrogenase (NAD+) subunit PreT: H04402_02900; dihydropyrimidine dehydrogenase (NAD+) subunit PreA: H04402_02899.
5. (R)-5,6-Dihydrothymine => (R)-3-Ureidoisobutyrate. (R)-5,6-Dihydrothymine + H2O <=> (R)-3-Ureidoisobutyrate (R03055, EC 3.5.2.2). Catalysed by dihydropyrimidinase: H04402_02975.
6. (R)-3-Ureidoisobutyrate => (R)-3-Amino-2-methylpropanoate. (R)-3-Ureidoisobutyrate + H2O <=> (R)-3-Amino-2-methylpropanoate + CO2 + Ammonia (R04666, EC 3.5.1.6). Catalysed by beta-ureidopropionase / N-carbamoyl-L-amino-acid hydrolase: H04402_00704.

[Further reactions]
- 3-Aminopropanal => beta-Alanine. 3-Aminopropanal + NAD+ + H2O <=> beta-Alanine + NADH + H+ (R00904, EC 1.2.1.3). Catalysed by aldehyde dehydrogenase (NAD+): H04402_01176.
- CoA + Apo-[acyl-carrier protein] => Acyl-carrier protein + Adenosine 3',5'-bisphosphate. CoA + Apo-[acyl-carrier protein] <=> Adenosine 3',5'-bisphosphate + Acyl-carrier protein (R01625, EC 2.7.8.7, 2.7.8.-). Catalysed by holo-[acyl-carrier protein] synthase: H04402_03500; 4'-phosphopantetheinyl transferase: H04402_00300.
- (R)-2,3-Dihydroxy-3-methylbutanoate => 3-Methyl-2-oxobutanoic acid. (R)-2,3-Dihydroxy-3-methylbutanoate <=> 3-Methyl-2-oxobutanoic acid + H2O (R04441, EC 4.2.1.9). Catalysed by dihydroxy-acid dehydratase: H04402_00282.
- Pantetheine => Pantetheine 4'-phosphate. ATP + Pantetheine <=> ADP + Pantetheine 4'-phosphate (R02971, EC 2.7.1.33). Catalysed by type III pantothenate kinase: H04402_03625.
- N-((R)-Pantothenoyl)-L-cysteine => (R)-4'-Phosphopantothenoyl-L-cysteine. ATP + N-((R)-Pantothenoyl)-L-cysteine <=> ADP + (R)-4'-Phosphopantothenoyl-L-cysteine (R04391, EC 2.7.1.33). Catalysed by type III pantothenate kinase: H04402_03625.

The pathway described above: Pantothenate and CoA biosynthesis - Clostridium botulinum H04402 065
KEGG pathway cbj00770
Class: Metabolism > Metabolism of cofactors and vitamins

[Modules complete in this genome]
- Pyrimidine degradation, uracil => beta-alanine, thymine => 3-aminoisobutanoate (M00046)
- Pantothenate biosynthesis, valine/L-aspartate => pantothenate (M00119)
- Coenzyme A biosynthesis, pantothenate => CoA (M00120)
